Nitrogen metabolism in Eisenbergiella tayi
Subsystem of 1432052.0 (lanl/friendlyNets), a genome-scale metabolic model of Eisenbergiella tayi. It holds 4 reactions and 1 gene.
The model file names no subsystems; reactions are grouped by the subsystem or pathway that their identifiers have in BiGG, VMH, KEGG or MetaCyc, so a group may be only a fragment of its pathway.

reaction | equation | compartment | EC | gene rule | PMID
rxn00109_c0: ammonia:NAD+ oxidoreductase | H2O + NAD + NH3 <=> Hydroxylamine + NADH + 2 H+ | cytosol | 1.7.1.10, 1.7.99.1 | WP_118021111.1 | -
rxn05064_c0: carbamate hydro-lyase | Carbamate + 2 H+ => CO2 + NH3 | cytosol | 3.5.1.110, 4.2.1.104 | - | -
rxn03978_c0: ammonia:ferricytochrome-c oxidoreductase | 6 Cytochrome c2+ + 8 H+ + Nitrite => 6 Cytochrome c3+ + 2 H2O + NH3 | cytosol | 1.7.2.2 | - | -
rxn00567_c0: nitric-oxide:ferricytochrome-c oxidoreductase | 2 H+ + Nitrite + Cytochrome c2+ => NO + H2O + Cytochrome c3+ | cytosol | 1.7.2.1 | - | -